One subsystem of KBase model GCF_000018865.1, a genome-scale metabolic model of Chloroflexus aurantiacus J-10-fl: 7 reactions and 9 genes.
The model file names no subsystems; reactions are grouped by the subsystem or pathway that their identifiers have in BiGG, VMH, KEGG or MetaCyc, so a group may be only a fragment of its pathway.

1. 2-phenylacetamide amidohydrolase, EC 3.5.1.4
   H2O + H+ + 2-Phenylacetamide <-> NH3 + PACT  (cytosol)
   Genes: Caur_3304

2. L-Phenylalanine,tetrahydrobiopterin:oxygen oxidoreductase (4-hydroxylating), EC 1.14.16.1
   O2 + L-Phenylalanine + Tetrahydrobiopterin -> H2O + L-Tyrosine + Dihydrobiopterin  (cytosol)
   Genes: Caur_2799

3. L-phenylalanine carboxy-lyase (phenylethylamine-forming), EC 4.1.1.28, 4.1.1.53
   L-Phenylalanine + H+ -> CO2 + Phenethylamine  (cytosol)
   Genes: Caur_2842

4. (S)-3-hydroxyacyl-CoA:NAD+ oxidoreductase, EC 1.1.1.157, 1.1.1.35
   NAD + 4 H+ + (3S)-3-Hydroxyadipyl-CoA <-> NADH + 3-Oxoadipyl-CoA  (cytosol)
   Genes: Caur_2802 and Caur_3221

5. 4-hydroxy-2-oxopentanoate pyruvate-lyase (acetaldehyde-forming), EC 4.1.3.39
   Pyruvate + Acetaldehyde <-> 4-Hydroxy-2-oxovalerate  (cytosol)
   Genes: Caur_1351

6. L-Phenylalanine:2-oxoglutarate aminotransferase, EC 2.6.1.1, 2.6.1.5, 2.6.1.57
   2-Oxoglutarate + L-Phenylalanine <-> L-Glutamate + Phenylpyruvate  (cytosol)
   Genes: Caur_1172 and Caur_1932

7. Phenylpyruvate:oxygen oxidoreductase (hydroxylating,decarboxylating), EC 1.13.11.27
   O2 + Phenylpyruvate -> CO2 + 2-Hydroxyphenylacetate  (cytosol)
   Genes: Caur_0806

Genes: Caur_3304, Caur_0806, Caur_2799, Caur_2842, Caur_2802, Caur_3221, Caur_1351, Caur_1172, Caur_1932

Subsystem: Phenylalanine metabolism